Transport, extracellular in Pseudomonas rhizosphaerae
Subsystem of KBase model GCF_000761155.1, a genome-scale metabolic model of Pseudomonas rhizosphaerae. It holds 4 reactions and 4 genes.
The model file names no subsystems; reactions are grouped by the subsystem or pathway that their identifiers have in BiGG, VMH, KEGG or MetaCyc, so a group may be only a fragment of its pathway.

reaction | equation | compartment | EC | gene rule | PMID
rxn05221_c0: Na+/Proline-L symporter | L-Proline [extracellular space] + Na+ [extracellular space] ⇌ L-Proline [cytosol] + Na+ [cytosol] | several | - | LT40_RS17640 | -
rxn05514_c0: calcium transport in/out via proton antiporter | Ca2+ [cytosol] + H+ [extracellular space] ⇌ Ca2+ [extracellular space] + H+ [cytosol] | several | 2.A.19.-.- | LT40_RS13265 | -
rxn05602_c0: L-lactate reversible transport via proton symport | H+ [extracellular space] + L-Lactate [extracellular space] ⇌ H+ [cytosol] + L-Lactate [cytosol] | several | - | LT40_RS13020 | -
rxn05313_c0: phosphate transport in/out via three Na+ symporter | Phosphate [extracellular space] + 3 Na+ [extracellular space] ⇌ Phosphate [cytosol] + 3 Na+ [cytosol] | several | 2.A.58.-.- | LT40_RS06480 | -